Triacylglycerol Metabolism TG(10:0/10:0/25:1(15Z)) (SMP0006824, PW007682)

Organism: Saccharomyces cerevisiae
Category: Metabolite Pathway / Metabolic

Description:
A triglyceride (TG, triacylglycerol, TAG, or triacylglyceride) is an ester derived from glycerol and three fatty acids. The biosynthesis of triacylglycerol is localized to the endoplasmic reticulum membrane and starts with glycerol 3-phosphate reacting with acyl-CoA through a glycerol-3-phosphate O-acyltransferase resulting in the release of lysophosphatidic acid (LPA). This, in turn, reacts with an acyl-CoA through a lipase complex resulting in the release of CoA and phosphatidic acid. Phosphatidic acid reacts with water through a phosphatidic acid phosphohydrolase 1 resulting in the release of a phosphate and a diacylglycerol. This reaction can be reversed through a CTP-dependent diacylglycerol kinase. The diacylglycerol reacts in the endoplasmic reticulum with an acyl-CoA through a diacylglycerol O-acyltransferase resulting in the release of coenzyme A and a triacylglycerol. Triacylglycerol metabolism begins with a reaction with water through lipase resulting in the release of a fatty acid, hydrogen ion, and a diacylglycerol. Diacylglycerol then reacts with a lipase 3 resulting in the release of a fatty acid and a monoacylglycerol. Monoacylglycerol reacts with monoglyceride lipase resulting in the release of a fatty acid in glycerol.

Reactions and transport:
1. long-chain fatty acyl-CoA + Glycerol 3-phosphate => Coenzyme A + LPA(10:0/0:0); catalysed by Glycerol-3-phosphate O-acyltransferase (GPT2, SCT1); EC 2.3.1.15,2.3.1.42
2. LPA(10:0/0:0) + long-chain fatty acyl-CoA => Coenzyme A + PA(10:0/10:0); catalysed by oleoyl-CoA: lysophosphatidate acyltransferase (LOA1, ALE1, TGL4, SLC1, TGL5); EC 2.3.1.23,2.3.1.51
3. Water + PA(10:0/10:0) => DG(10:0/10:0/0:0) + Phosphate; catalysed by Phosphatidic acid phosphohydrolase 1 (PAH1); EC 3.1.3.4
4. DG(10:0/10:0/0:0) + Cytidine triphosphate => CDP + Hydrogen Ion + PA(10:0/10:0); catalysed by CTP-dependent diacylglycerol kinase 1 (DGK1); EC 2.7.1.174
5. DG(10:0/10:0/0:0) + Water => Palmitic acid + Hydrogen Ion + MG(16:0/0:0/0:0); catalysed by Lipase 3 (TGL3); EC 3.1.1.3
6. Water + MG(16:0/0:0/0:0) => Glycerol + Palmitic acid + Hydrogen Ion; catalysed by Monoglyceride lipase (YJU3); EC 3.1.1.23
7. DG(10:0/10:0/0:0) + MG(16:0/0:0/0:0) => TG(10:0/10:0/25:1(15Z))
8. Water + TG(10:0/10:0/25:1(15Z)) => DG(10:0/10:0/0:0) + Hydrogen Ion + Fatty Acid; catalysed by triacylglycerol lipase complex (TGL3, TGL4, TGL5, TGL1, TGL2); EC 3.1.1.13
9. DG(10:0/10:0/0:0) + long-chain fatty acyl-CoA => Coenzyme A + TG(10:0/10:0/25:1(15Z)); catalysed by Diacylglycerol O-acyltransferase 1 (DGA1); EC 2.3.1.20,2.3.1.22
10. long-chain fatty acyl-CoA + Glycerol 3-phosphate => Coenzyme A + LPA(10:0/0:0); catalysed by glycerol-3-phosphate O-acyltransferase / dihydroxyacetone phosphate acyltransferase (GPT2); EC 2.3.1.15,2.3.1.42

Proteins:
Lipase 3 (TGL3, P40308); Lipase 2 (TGL2, P54857); Lipase 5 (TGL5, Q12043); Lipase 4 (TGL4, P36165); Diacylglycerol O-acyltransferase 1 (DGA1, Q08650); Sterol esterase TGL1 (TGL1, P34163); Monoglyceride lipase (YJU3, P28321); Glycerol-3-phosphate O-acyltransferase 2 (GPT2, P36148); Glycerol-3-phosphate O-acyltransferase 1 (SCT1, P32784); acyl-CoA:lyso-phospholipid acyltransferase (ALE1, Q08548); Probable 1-acyl-sn-glycerol-3-phosphate acyltransferase (SLC1, P33333); Lysophosphatidic acid:oleoyl-CoA acyltransferase 1 (LOA1, Q06508); glycerol-3-phosphate O-acyltransferase / dihydroxyacetone phosphate acyltransferase (GPT2, P36148); CTP-dependent diacylglycerol kinase 1 (DGK1, Q12382); Phosphatidic acid phosphohydrolase 1 (PAH1, P32567)

Metabolites:
CDP; Coenzyme A; Cytidine triphosphate; DG(10:0/10:0/0:0); Fatty Acid; Glycerol; Glycerol 3-phosphate; Hydrogen Ion; LPA(10:0/0:0); MG(16:0/0:0/0:0); PA(10:0/10:0); Palmitic acid; Phosphate; TG(10:0/10:0/25:1(15Z)); Water; long-chain fatty acyl-CoA

References:
PMID 10515935, PMID 16916618, PMID 16267052, PMID 22345606, PMID 11544256, PMID 8196765, PMID 24374639, PMID 7608137, PMID 1332308, PMID 9169874, PMID 8972579, PMID 8203164, PMID 8408076, PMID 9169867